Path2Models BMID000000140480: D-Glutamine and D-glutamate metabolism
Organism: Streptococcus suis ST3
6 reactions and 12 genes.
The model assigns no subsystems; reactions are grouped by the KEGG pathway of their KEGG reaction, so a group may be only a fragment of its pathway. Arrows are two-way because the pipeline did not curate directions.

reaction | equation | compartment | EC | gene rule | PMID
MNXR5205_i: UDP-N-acetylmuramoyl-L-alanine:D-glutamate ligase(ADP-forming) | H(+) + ADP + phosphate + UDP-N-acetylmuramoyl-L-alanyl-D-glutamate(4-) ⇌ UDP-N-acetylmuramoyl-L-alaninate(3-) + ATP + D-glutamate | intracellular | 6.3.2.9 | SSUST3_0499 or MetaCyc_GHXD_537_MONOMER | -
MNXR31606_i: glutamate racemase | L-glutamate ⇌ D-glutamate | intracellular | 5.1.1.3 | SSUST3_1551 or MetaCyc_GHXD_1571_MONOMER | -
MNXR55986_i: UDP-N-acetylmuramate:L-alanine ligase (ADP-forming) | H(+) + UDP-N-acetylmuramoyl-L-alaninate(3-) + ADP + phosphate ⇌ ATP + L-alanine zwitterion + UDP-N-acetyl-alpha-D-muramate | intracellular | 6.3.2.8 | SSUST3_1563 or MetaCyc_GHXD_1583_MONOMER | -
MNXR32746_i: L-Glutamine amidohydrolase | H2O + L-glutamine zwitterion ⇌ NH4(+) + L-glutamate | intracellular | 1.4.1.13, 1.4.7.1, 3.5.1.2, 3.5.1.38, 4.3.3.6, 6.3.5.4, 6.3.5.5 | SSUST3_0168 or MetaCyc_GHXD_528_MONOMER or MetaCyc_GHXD_955_MONOMER or MetaCyc_GHXD_956_MONOMER | -
MNXR33333_i: L-Glutamate:NADP+ oxidoreductase (deaminating) | H2O + NADP(+) + L-glutamate ⇌ H(+) + NH4(+) + 2-oxoglutarate + NADPH | intracellular | 1.4.1.13, 1.4.1.2, 1.4.1.3, 1.4.1.4 | SSUST3_0255 or MetaCyc_GHXD_280_MONOMER | -
MNXR32818_i: L-glutamate:NAD+ oxidoreductase (deaminating) | H2O + NAD(+) + L-glutamate ⇌ H(+) + NADH(2-) + NH4(+) + 2-oxoglutarate | intracellular | 1.4.1.2, 1.4.1.3, 1.4.1.4 | SSUST3_0255 | -